AGORA2 Acinetobacter baumannii AA 014: Lipopolysaccharide biosynthesis
Organism: Acinetobacter baumannii AA 014
30 reactions and 11 genes.

reaction | equation | compartment | EC | gene rule | PMID
KDOPSr: 3-deoxy-D-manno-octulosonic-acid 8-phosphate synthease, reversible | D-Arabinose 5-phosphate + H2O + Phosphoenolpyruvate ⇌ 3-Deoxy-D-manno-octulosonate 8-phosphate + phosphate | cytosol | 2.5.1.55 | ACINAA014_RS18410 | -
KDOPP: 3-deoxy-manno-octulosonate-8-phosphatase | H2O + 3-Deoxy-D-manno-octulosonate 8-phosphate → 3-Deoxy-D-manno-2-octulosonate + phosphate | cytosol | 3.1.3.45 | ACINAA014_RS21635 | -
KDOCT2: 3-deoxy-manno-octulosonate cytidylyltransferase | CTP + 3-Deoxy-D-manno-2-octulosonate → CMP-3-deoxy-D-manno-octulosonate + Diphosphate | cytosol | 2.7.7.38 | ACINAA014_RS10305 | -
CDOSKT: 3-deoxy-D-manno-octulosonic acid transferase | CMP-3-deoxy-D-manno-octulosonate + KDO-lipid IV(A) ⇌ CMP + H+ + KDO(2)-lipid IV(A) | cytosol | 2.4.99.13 | - | -
EDTXS1: Endotoxin Synthesis (lauroyl transferase) | Dodecanoyl-ACP (n-C12:0ACP) + KDO(2)-lipid IV(A) → acyl carrier protein + KDO(2)-lipid IV(A) with laurate | cytosol | 2.3.1.- | ACINAA014_RS14580 or ACINAA014_RS21715 or ACINAA014_RS05030 | -
EDTXS2: Endotoxin Synthesis (myristoyl transferase) | KDO(2)-lipid IV(A) with laurate + Myristoyl-ACP (n-C14:0ACP) → acyl carrier protein + KDO(2)-lipid (A) | cytosol | 2.3.1.- | - | -
HEPT1: heptosyltransferase I (LPS core synthesis) | ADP-L-glycero-D-manno-heptose + KDO(2)-lipid (A) → ADP + H+ + heptosyl-kdo2-lipidA | cytosol | 2.4.1.- | - | -
HEPT2: heptosyltransferase II (LPS core synthesis) | ADP-L-glycero-D-manno-heptose + heptosyl-kdo2-lipidA → ADP + H+ + heptosyl-heptosyl-kdo2-lipidA | cytosol | 2.4.1.- | - | -
HEPK1: LPS heptose kinase I (LPS core synthesis) | ATP + heptosyl-heptosyl-kdo2-lipidA → ADP + H+ + phospho-heptosyl-heptosyl-kdo2-lipidA | cytosol | 2.7.1.166 | - | -
HEPT3: heptosyltransferase III (LPS core synthesis) | ADP-L-glycero-D-manno-heptose + phospho-heptosyl-heptosyl-kdo2-lipidA → ADP + H+ + heptosyl-phospho-heptosyl-heptosyl-kdo2-lipidA | cytosol | 2.4.1.- | - | -
HEPK2: LPS heptose kinase II (LPS core synthesis) | ATP + heptosyl-phospho-heptosyl-heptosyl-kdo2-lipidA → ADP + H+ + phospho-heptosyl-phospho-heptosyl-heptosyl-kdo2-lipidA | cytosol | 2.7.1.167 | - | -
MOAT3C: 3-deoxy-D-manno-octulosonic acid transferase III (LPS core biosynthesis) | CMP-3-deoxy-D-manno-octulosonate + phospho-heptosyl-phospho-heptosyl-heptosyl-kdo2-lipidA → CMP + H+ + kdo-phospho-heptosyl-phospho-heptosyl-heptosyl-kdo2-lipidA | cytosol | 2.4.99.12 | - | -
RHAT1: rhamnosyltransferase I (LPS core biosynthesis) | dTDP-L-rhamnose + kdo-phospho-heptosyl-phospho-heptosyl-heptosyl-kdo2-lipidA → dTDP + H+ + inner core oligosaccharide lipid A (E coli) | cytosol | 2.4.1.- | - | -
GLCTR1: glucosyltransferase I (LPS core synthesis) | inner core oligosaccharide lipid A (E coli) + UDPglucose → glucosyl-inner core oligosaccharide lipid A + H+ + UDP | cytosol | 2.4.1.- | - | -
GALT1: galactosyltransferase I (LPS core synthesis) | glucosyl-inner core oligosaccharide lipid A + UDPglucose → galactosyl-glucosyl-inner core oligosaccharide lipid A + H+ + UDP | cytosol | 2.4.1.- | - | -
GLCTR2: glucosyltransferase II (LPS core synthesis) | galactosyl-glucosyl-inner core oligosaccharide lipid A + UDPglucose → glucosyl-galactosyl-glucosyl-inner core oligosaccharide lipid A + H+ + UDP | cytosol | 2.4.1.- | - | -
GLCTR3: glucosyltransferase III (LPS core synthesis) | glucosyl-galactosyl-glucosyl-inner core oligosaccharide lipid A + UDPglucose → glucosyl-glucosyl-galactosyl-glucosyl-inner core oligosaccharide lipid A + H+ + UDP | cytosol | 2.4.1.- | - | -
HEPT4: heptosyltransferase IV (LPS core synthesis) | ADP-L-glycero-D-manno-heptose + glucosyl-glucosyl-galactosyl-glucosyl-inner core oligosaccharide lipid A → ADP + core oligosaccharide lipid A + H+ | cytosol | 2.4.1.56 | - | -
MOAT: 3-deoxy-D-manno-octulosonic acid transferase | CMP-3-deoxy-D-manno-octulosonate + 2,3,23-Tetrakis(beta-hydroxymyristoyl)-D-glucosaminyl-1,6-beta-D-glucosamine 1,4-bisphosphate → CMP + H+ + KDO-lipid IV(A) | cytosol | 2.4.99.12 | - | -
S7PIr: sedoheptulose 7-phosphate isomerase (reversible) | Sedoheptulose 7-phosphate ⇌ D-Glycero-D-manno-heptose 7-phosphate | cytosol | 5.3.1.- | - | -
GMHEPK: D-glycero-D-manno-heptose 7-phosphate kinase | ATP + D-Glycero-D-manno-heptose 7-phosphate → ADP + D-Glycero-D-manno-heptose 1,7-bisphosphate + H+ | cytosol | 2.7.1.167, 2.7.7.70 | - | -
GMHEPPA: D-glycero-D-manno-heptose 1,7-bisphosphate phosphatase | D-Glycero-D-manno-heptose 1,7-bisphosphate + H2O → D-Glycero-D-manno-heptose 1-phosphate + phosphate | cytosol | 3.1.3.82, 3.1.3.83 | - | -
GMHEPAT: D-glycero-D-manno-hepose 1-phosphate adenyltransferase | ATP + D-Glycero-D-manno-heptose 1-phosphate + H+ → ADP-D-glycero-D-manno-heptose + Diphosphate | cytosol | 2.7.1.167, 2.7.7.70 | - | -
AGMHE: ADP-D-glycero-D-manno-heptose epimerase | ADP-D-glycero-D-manno-heptose → ADP-L-glycero-D-manno-heptose | cytosol | 5.1.3.20 | - | -
TDPDRRr: dTDP-4-dehydrorhamnose reductase, reversible | dTDP-4-dehydro-6-deoxy-L-mannose(2-) + H+ + NADPH ⇌ dTDP-L-rhamnose + NADP+ | cytosol | 1.1.1.133 | - | -
UHGADA: UDP-3-O-acetylglucosamine deacetylase | H2O + UDP-3-O-(3-hydroxytetradecanoyl)-N-acetylglucosamine → Acetate + UDP-3-O-(3-hydroxytetradecanoyl)-D-glucosamine | cytosol | 3.5.1.108 | ACINAA014_RS13285 | -
U23GAAT: UDP-3-O-(3-hydroxymyristoyl)glucosamine acyltransferase | (R)-3-Hydroxytetradecanoyl-[acyl-carrier protein] + UDP-3-O-(3-hydroxytetradecanoyl)-D-glucosamine → acyl carrier protein + H+ + UDP-2,3-bis(3-hydroxytetradecanoyl)glucosamine | cytosol | 2.3.1.191 | ACINAA014_RS18795 | -
LPADSS: Lipid A disaccaride synthase | 2,3-Bis(3-hydroxytetradecanoyl)-beta-D-glucosaminyl 1-phosphate + UDP-2,3-bis(3-hydroxytetradecanoyl)glucosamine → H+ + Lipid A Disaccharide + UDP | cytosol | 2.4.1.182 | ACINAA014_RS09855 | -
TDSK: Tetraacyldisaccharide 4kinase | ATP + Lipid A Disaccharide → ADP + H+ + 2,3,23-Tetrakis(beta-hydroxymyristoyl)-D-glucosaminyl-1,6-beta-D-glucosamine 1,4-bisphosphate | cytosol | 2.7.1.130 | ACINAA014_RS10310 | -
USHD: UDP-sugar hydrolase | H2O + UDP-2,3-bis(3-hydroxytetradecanoyl)glucosamine → 2 H+ + 2,3-Bis(3-hydroxytetradecanoyl)-beta-D-glucosaminyl 1-phosphate + UMP | cytosol | 3.6.1.45 | ACINAA014_RS19620 | -